Glycine, serine and threonine metabolism in Haemophilus influenzae PittGG
Subsystem of 374931.10 (emmamglass/PATHGENN), a genome-scale metabolic model of Haemophilus influenzae PittGG. It holds 20 reactions and 27 genes.
The model file names no subsystems; reactions are grouped by the subsystem or pathway that their identifiers have in BiGG, VMH, KEGG or MetaCyc, so a group may be only a fragment of its pathway.
Gene identifiers with a prefix, such as hiq:CGSHiGG_00175, appear to be sequence matches in KEGG and can belong to other species.

- Glycerate + NAD <-> Hydroxypyruvate + NADH + H+ in the cytosol. D-Glycerate Dehydrogenase (EC 1.1.1.26, 1.1.1.29, 1.1.1.81), encoded by hiq:CGSHiGG_00175.
- NAD + L-Homoserine <-> NADH + H+ + L-Aspartate4-semialdehyde in the cytosol. Homoserine Dehydrogenase (EC 1.1.1.3), encoded by hiu:HIB_01470 or hil:HICON_03620.
- 4-Phospho-L-aspartate + NADPH + H+ <-> L-Aspartate4-semialdehyde + NADP + Phosphate in the cytosol. Aspartate-Semialdehyde Dehydrogenase (EC 1.2.1.11), encoded by ahi:VU14_08340 or hiq:CGSHiGG_06505 or kci:CKCE_0405.
- NADP + L-Homoserine <-> NADPH + H+ + L-Aspartate4-semialdehyde in the cytosol. Homoserine Dehydrogenase (EC 1.1.1.3), encoded by hiu:HIB_01470 or hil:HICON_03620.
- L-Glutamate + L-Aspartate4-semialdehyde <-> 2-Oxoglutarate + L-2,4-Diaminobutyrate in the cytosol. L-2,4-diaminobutyrate:2-oxoglutarate 4-aminotransferase (EC 2.6.1.-, 2.6.1.76), encoded by hiq:CGSHiGG_08315.
- 2-Oxoglutarate + phosphoserine <-> L-Glutamate + 3-Phosphonooxypyruvate in the cytosol. 3Php Transaminase (EC 2.6.1.52), encoded by hiq:CGSHiGG_09535.
- NAD + 3-Phosphoglycerate <-> 3-Phosphonooxypyruvate + NADH + H+ in the cytosol. Phosphoglycerate Dehydrogenase (EC 1.1.1.95), encoded by hiq:CGSHiGG_05565.
- L-2,4-Diaminobutyrate + H+ -> 1,3-Propanediamine + CO2 in the cytosol. L-2,4-diaminobutanoate carboxy-lyase (EC 4.1.1.86), encoded by hiq:CGSHiGG_08300.
- ATP + L-Aspartate <-> ADP + 4-Phospho-L-aspartate in the cytosol. Aspartate Kinase (EC 2.7.2.4), encoded by hiu:HIB_01470 or hhz:NCTC10839_01241 or hil:HICON_03620.
- S-Aminomethyldihydrolipoylprotein + Tetrahydrofolate <-> Dihydrolipolprotein + NH3 + 5-10-Methylenetetrahydrofolate in the cytosol. S-Aminomethyldihydrolipoylprotein:(6S)-Tetrahydrofolate Aminomethyltransferase (Ammonia-Forming) (EC 2.1.2.10), encoded by bsed:DN745_17140.
- L-Serine + Tetrahydrofolate <-> 5-10-Methylenetetrahydrofolate + H2O + Glycine in the cytosol. 5,10-Methylenetetrahydrofolate:glycine hydroxymethyltransferase (EC 2.1.2.1), encoded by fnc:HMPREF0946_01282 or hiq:CGSHiGG_07995.
- NAD + Dihydrolipolprotein <-> Lipoylprotein + NADH + H+ in the cytosol. dihydrolipoylprotein:NAD+ oxidoreductase (EC 1.8.1.4), encoded by spho:C3E99_02635 or hiq:CGSHiGG_01850.
- Creatine + H2O -> Urea + Sarcosine in the cytosol. Creatine amidinohydrolase (EC 3.5.3.3), encoded by rsq:Rsph17025_2498.
- ATP + L-Homoserine -> ADP + H+ + O-Phospho-L-homoserine in the cytosol. ATP:L-homoserine O-phosphotransferase (EC 2.7.1.39), encoded by hin:HI0088.
- O-Phospho-L-homoserine + H2O -> L-Threonine + Phosphate in the cytosol. O-Phospho-L-homoserine phospho-lyase (adding water) (EC 4.2.3.1, 4.2.99.2), encoded by hiq:CGSHiGG_02985.
- L-Threonine -> NH3 + 2-Oxobutyrate in the cytosol. L-serine dehydratase (EC 4.3.1.19), encoded by hil:HICON_06590.
- phosphoserine + H2O -> Phosphate + L-Serine in the cytosol. L-O-Phosphoserine phosphohydrolase (EC 3.1.3.3), encoded by hiq:CGSHiGG_08785 or vcp:H9L18_07315.
- L-Serine -> NH3 + Pyruvate in the cytosol. L-Serine Ammonia-Lyase (EC 4.2.1.13, 4.3.1.17, 4.3.1.19), encoded by hin:HI0288 or hil:HICON_06590.
- CDP-diacylglycerol + L-Serine <-> ps_BS + CMP + H+ in the cytosol. Cdp-Diacylglycerol:L-Serine 3-Phosphatidyltransferase (EC 2.7.8.8), encoded by hiq:CGSHiGG_05335.
- L-Serine + Indoleglycerol phosphate <-> H2O + L-Tryptophan + Glyceraldehyde3-phosphate in the cytosol. Tryptophan Synthase (EC 4.2.1.20), encoded by hiq:CGSHiGG_01025 or err:DVR09_11180 or hiq:CGSHiGG_01030.

Genes: hin:HI0288, hil:HICON_06590, ahi:VU14_08340, hiq:CGSHiGG_06505, kci:CKCE_0405, fnc:HMPREF0946_01282, hiq:CGSHiGG_07995, hiq:CGSHiGG_05335, hiq:CGSHiGG_01025, err:DVR09_11180, hiq:CGSHiGG_01030, hiq:CGSHiGG_00175, hiq:CGSHiGG_02985, hiu:HIB_01470, hil:HICON_03620, hhz:NCTC10839_01241, bsed:DN745_17140, rsq:Rsph17025_2498, hin:HI0088, hiq:CGSHiGG_08300, spho:C3E99_02635, hiq:CGSHiGG_01850, hiq:CGSHiGG_08785, vcp:H9L18_07315, hiq:CGSHiGG_08315, hiq:CGSHiGG_05565, hiq:CGSHiGG_09535